Cardiolipin Biosynthesis CL(i-12:0/17:0/20:0/20:0) (SMP0665196)

Organism: Rattus norvegicus
Category: Metabolite Pathway / Metabolic
Propagated by homology from SMP0224687

Summary:
Cardiolipin (CL) is an important component of the inner mitochondrial membrane where it constitutes about 20% of the total lipid composition. It is essential for the optimal function of numerous enzymes that are involved in mitochondrial energy metabolism (Wikipedia). Cardiolipin biosynthesis occurs mainly in the mitochondria, but there also exists an alternative synthesis route for CDP-diacylglycerol that takes place in the endoplasmic reticulum. This second route may supplement this pathway. All membrane-localized enzymes are coloured dark green in the image. First, dihydroxyacetone phosphate (or glycerone phosphate) from glycolysis is used by the cytosolic enzyme glycerol-3-phosphate dehydrogenase [NAD(+)] to synthesize sn-glycerol 3-phosphate. Second, the mitochondrial outer membrane enzyme glycerol-3-phosphate acyltransferase esterifies an acyl-group to the sn-1 position of sn-glycerol 3-phosphate to form 1-acyl-sn-glycerol 3-phosphate (lysophosphatidic acid or LPA). Third, the enzyme 1-acyl-sn-glycerol-3-phosphate acyltransferase converts LPA into phosphatidic acid (PA or 1,2-diacyl-sn-glycerol 3-phosphate) by esterifying an acyl-group to the sn-2 position of the glycerol backbone. PA is then transferred to the inner mitochondrial membrane to continue cardiolipin synthesis. Fourth, magnesium-dependent phosphatidate cytidylyltransferase catalyzes the conversion of PA into CDP-diacylglycerol. Fifth, CDP-diacylglycerol--glycerol-3-phosphate 3-phosphatidyltransferase synthesizes phosphatidylglycerophosphate (PGP). Sixth, phosphatidylglycerophosphatase and protein-tyrosine phosphatase dephosphorylates PGP to form phosphatidylglycerol (PG). Last, cardiolipin synthase catalyzes the synthesis of cardiolipin by transferring a phosphatidyl group from a second CDP-diacylglycerol to PG. It requires a divalent metal cation cofactor.

References:
PMID 15057822, PMID 22673903, PMID 15489334, PMID 15632090